One subsystem of Gut microbiome atlas model msp_0083, a genome-scale metabolic model of Parabacteroides johnsonii (metagenomic species pangenome msp_0083): 4 reactions.
The model file names no subsystems; reactions are grouped by the subsystem or pathway that their identifiers have in BiGG, VMH, KEGG or MetaCyc, so a group may be only a fragment of its pathway.

- L-Glutamate ⇌ D-Glutamate in the cytosol. L-Glutamate racemase (EC 5.1.1.3), no gene assigned.
- ATP + D-Glutamate + UDP-N-acetylmuramoyl-L-alanine → ADP + Phosphate + H+ + UDP-N-acetylmuramoyl-L-alanyl-D-glutamate in the cytosol. UDP-N-acetylmuramoyl-L-alanine:D-glutamate ligase(ADP-forming) (EC 6.3.2.9), no gene assigned.
- H2O + D-Glutamine → NH3 + D-Glutamate in the cytosol. D-Glutamine amidohydrolase (EC 3.5.1.2, 3.5.1.35, 3.5.1.38), no gene assigned.
- ATP + L-Alanine + UDP-MurNAc → ADP + Phosphate + H+ + UDP-N-acetylmuramoyl-L-alanine in the cytosol. UDP-N-acetylmuramate:L-alanine ligase (ADP-forming) (EC 6.3.2.8), no gene assigned.

Subsystem: D-Glutamine and D-glutamate metabolism